FuL2_transposed_filled_constrained (YahyaFarooqi/AntiGEM): Glycolysis / Gluconeogenesis
Organism: Bacillus subtilis subsp. subtilis str. 168
10 reactions and 14 genes.
The model file names no subsystems; reactions are grouped by the subsystem or pathway that their identifiers have in BiGG, VMH, KEGG or MetaCyc, so a group may be only a fragment of its pathway.

1. Glucose-6-phosphate isomerase, EC 5.3.1.9
   D-Glucose 6-phosphate → D-Fructose 6-phosphate  (cytosol)
   Genes: pgi [BSU31350]

2. Phosphofructokinase, EC 2.7.1.11
   ATP + D-Fructose 6-phosphate → ADP + D-Fructose 1,6-bisphosphate + H+  (cytosol)
   Genes: pfkA [BSU29190]

3. Fructose-bisphosphate aldolase, EC 4.1.2.13
   D-Fructose 1,6-bisphosphate → Dihydroxyacetone phosphate + Glyceraldehyde 3-phosphate  (cytosol)
   Genes: iolJ [BSU39670] or fbaA [BSU37120]

4. Triose-phosphate isomerase, EC 5.3.1.1
   Dihydroxyacetone phosphate → Glyceraldehyde 3-phosphate  (cytosol)
   Genes: tpiA [BSU33920]

5. Glyceraldehyde-3-phosphate dehydrogenase, EC 1.2.1.12, 1.2.1.59
   Glyceraldehyde 3-phosphate + NAD+ + Phosphate → 3-Phospho-D-glyceroyl phosphate + H+ + NADH  (cytosol)
   Genes: gapA [BSU33940]

6. Phosphoglycerate kinase, EC 2.7.2.3
   3-Phospho-D-glyceroyl phosphate + ADP → 3-Phospho-D-glycerate + ATP  (cytosol)
   Genes: pgk [BSU33930]

7. Phosphoglycerate mutase, EC 5.4.2.1, 5.4.2.11, 5.4.2.12
   3-Phospho-D-glycerate → D-Glycerate 2-phosphate  (cytosol)
   Genes: pgm [BSU33910]

8. Enolase, EC 4.2.1.11
   D-Glycerate 2-phosphate → H2O + Phosphoenolpyruvate  (cytosol)
   Genes: eno [BSU33900]

9. Pyruvate kinase, EC 2.7.1.40
   ADP + H+ + Phosphoenolpyruvate → ATP + Pyruvate  (cytosol)
   Genes: pyk [BSU29180]

10. Pyruvate dehydrogenase, EC 1.8.1.4, 1.2.1.51, 1.2.4.1, 2.3.1.12
   CoA + NAD+ + Pyruvate → Acetyl-CoA + CO2 + NADH  (cytosol)
   Genes: pdhA [BSU14580] and pdhB [BSU14590] and pdhC [BSU14600] and pdhD [BSU14610]